Phosphatidylcholine Biosynthesis PC(20:0/22:0) (SMP0014583, PW015454)

Organism: Homo sapiens
Category: Metabolite Pathway / Metabolic

Steps
1. Ethanolamine + Adenosine triphosphate => Adenosine diphosphate + Hydrogen Ion + O-Phosphoethanolamine; catalysed by Choline kinase alpha (CHKA); EC 2.7.1.82
2. Cytidine triphosphate + O-Phosphoethanolamine => CDP-Ethanolamine + Pyrophosphate; catalysed by Ethanolamine-phosphate cytidylyltransferase (PCYT2); EC 2.7.7.14
3. CDP-Ethanolamine + DG(20:0/22:0/0:0) => Cytidine monophosphate + PE(20:0/22:0); catalysed by Choline/ethanolaminephosphotransferase 1 (CEPT1)
4. PE(20:0/22:0) + S-Adenosylmethionine => S-Adenosylhomocysteine + PE-NMe(20:0/22:0); catalysed by Phosphatidylethanolamine N-methyltransferase (PEMT)
5. PE-NMe(20:0/22:0) + S-Adenosylmethionine => S-Adenosylhomocysteine + PE-NMe2(20:0/22:0); catalysed by Phosphatidylethanolamine N-methyltransferase (PEMT); EC 2.1.1.71
6. PE-NMe2(20:0/22:0) + S-Adenosylmethionine => S-Adenosylhomocysteine + PC(20:0/22:0); catalysed by Phosphatidylethanolamine N-methyltransferase (PEMT); EC 2.1.1.71
7. Choline + Adenosine triphosphate => Adenosine diphosphate + Phosphorylcholine; catalysed by Choline kinase alpha (CHKA)
8. Cytidine triphosphate + Phosphorylcholine => CDP-Choline + Pyrophosphate; catalysed by Choline-phosphate cytidylyltransferase A (PCYT1A); EC 2.7.7.15
9. CDP-Choline + DG(20:0/22:0/0:0) => Cytidine monophosphate + PC(20:0/22:0) + Hydrogen Ion; catalysed by Choline/ethanolaminephosphotransferase 1 (CEPT1)
10. PS(20:0/22:0) => Carbon dioxide + PE(20:0/22:0); catalysed by Phosphatidylserine decarboxylase proenzyme (PISD)

Proteins
Phosphatidylethanolamine N-methyltransferase (PEMT, Q9UBM1); Phosphatidylserine decarboxylase proenzyme (PISD, Q9UG56); Ethanolamine-phosphate cytidylyltransferase (PCYT2, Q99447); Choline/ethanolaminephosphotransferase 1 (CEPT1, Q9Y6K0); Choline kinase alpha (CHKA, P35790); Choline-phosphate cytidylyltransferase A (PCYT1A, P49585)

Metabolites
Adenosine diphosphate; Adenosine triphosphate; CDP-Choline; CDP-Ethanolamine; Carbon dioxide; Choline; Cytidine monophosphate; Cytidine triphosphate; DG(20:0/22:0/0:0); Ethanolamine; Hydrogen Ion; O-Phosphoethanolamine; PC(20:0/22:0); PE(20:0/22:0); PE-NMe(20:0/22:0); PE-NMe2(20:0/22:0); PS(20:0/22:0); Phosphorylcholine; Pyrophosphate; S-Adenosylhomocysteine; S-Adenosylmethionine

Description
Phosphatidylcholines (PC) are a class of phospholipids that incorporate a phosphocholine headgroup into a diacylglycerol backbone. They are the most abundant phospholipid in eukaryotic cell membranes and has both structural and signalling roles. In eukaryotes, there exist two phosphatidylcholine biosynthesis pathways: the Kennedy pathway and the methylation pathway. The Kennedy pathway begins with the direct phosphorylation of free choline into phosphocholine followed by conversion into CDP-choline and subsequently phosphatidylcholine. It is the major synthesis route in animals. The methylation pathway involves the 3 successive methylations of phosphatidylethanolamine to form phosphatidylcholine. The first reaction of the Kennedy pathway involves the cytosol-localized enzyme choline/ethanolamine kinase catalyzing the conversion of choline into phosphocholine. Second, choline-phosphate cytidylyltransferase, localized to the endoplasmic reticulum membrane, catalyzes the conversion of phosphocholine to CDP-choline. Last, choline/ethanolaminephosphotransferase catalyzes phosphatidylcholine biosynthesis from CDP-choline. It requires either magnesium or manganese ions as cofactors. A parallel Kennedy pathway forms phosphatidylethanolamine from ethanolamine - the only difference being a different enzyme, ethanolamine-phosphate cytidylyltransferase, catalyzing the second step. Phosphatidylethanolamine is also synthesized from phosphatidylserine in the mitochondrial membrane by phosphatidylserine decarboxylase. Phosphatidylethanolamine funnels into the methylation pathway in which phosphatidylethanolamine N-methyltransferase (PEMT) then catalyzes three sequential N-methylation steps to convert phosphatidylethanolamine to phosphatidylcholine. PEMT uses S-adenosyl-L-methionine as a methyl donor.

References
PMID 19915674, PMID 22791820, PMID 10893425, PMID 24387990, PMID 24387991, PMID 7918629, PMID 9083101, PMID 14702039